Acarbose and validamycin biosynthesis - Actinoplanes sp. NBRC 14428
KEGG pathway actr00525
Organism: Actinoplanes sp. NBRC 14428 (Prokaryotes > Bacteria > Actinomycetota > Actinoplanes)
Genes are placed on KEGG's reference pathway by orthology. The organism may not use every step.
Class: Metabolism > Biosynthesis of other secondary metabolites

## Reactions
- Acarbose => Acarbose 7IV-phosphate. ATP + Acarbose <=> ADP + Acarbose 7IV-phosphate (R11184, EC 2.7.1.187). Catalysed by acarbose 7IV-phosphotransferase: rbsK_2 (Asp14428_14100).
- D-Glucose 1-phosphate => dTDP-glucose. dTTP + D-Glucose 1-phosphate <=> Diphosphate + dTDP-glucose (R02328, EC 2.7.7.24). Catalysed by glucose-1-phosphate thymidylyltransferase: rfbA (Asp14428_11800).
- dTDP-glucose => dTDP-4-oxo-6-deoxy-D-glucose. dTDP-glucose <=> dTDP-4-oxo-6-deoxy-D-glucose + H2O (R06513, EC 4.2.1.46). Catalysed by dTDP-glucose 4,6-dehydratase: rfbB (Asp14428_79300), Asp14428_11780, Asp14428_48150.
